Reactions with no subsystem in an organism or community that the file does not name (part 2 of 2)
Subsystem of Generated by homology with MetaCyc database (JunGeng/Microbiota-D3), a genome-scale metabolic model of an organism or community that the file does not name. It holds 335 reactions and 735 genes.

reaction | equation | compartment | EC | gene rule | PMID
RXN-11601: 23S rRNA m5U1939 methyltransferase | 23S-rRNA-uracil-1939 + S-Adenosyl-L-methionine -> 23S-rRNA 5-methyluridine + S-adenosyl-L-homocysteine + H+ | system | 2.1.1.190 | WP_002576598.1 | -
RXN-11578: 16S rRNA m7G527 methyltransferase | 16S-rRNA-guanine-527 + S-Adenosyl-L-methionine -> 16S-rRNA-N7-methylguanine527 + S-adenosyl-L-homocysteine | system | 2.1.1.170 | WP_002577019.1 | -
TRANS-RXN0-470: putative inorganic phosphate export protein | -> | several | - | WP_002575197.1 or WP_002575768.1 | -
ABC-42-RXN: D-allose ABC transporter | ATP + H2O -> ADP + H+ + phosphate | system | - | WP_002565419.1 or WP_002568206.1 or WP_002569964.1 or WP_002575138.1 or WP_002576297.1 or WP_002576298.1 or WP_002576513.1 or WP_002576573.1 or WP_002576673.1 or WP_002576847.1 or WP_002578029.1 or WP_007038394.1 | -
TRANS-RXN0-451: transport of malate | <-> | several | - | WP_002576062.1 or WP_002577341.1 | -
ABC-2-RXN: transport of arabinose | ATP + H2O -> ADP + H+ + phosphate | system | - | WP_002568612.1 or WP_002572772.1 or WP_002574346.1 or WP_002577525.1 | -
RXN-11598: 16S rRNA m3U1498 methyltransferase | 16S rRNA uracil + S-Adenosyl-L-methionine -> 16S rRNA containing N3-methylated uridine + S-adenosyl-L-homocysteine + H+ | system | 2.1.1.193 | WP_002577930.1 | -
TRANS-RXN0-244: Cd2+:H+ antiporter | <-> | several | - | WP_002574114.1 | -
RXN-12462: 16S rRNA (cytidine1409-2'-O)-methyltransferase | 16S-rRNA-cytidine1409 + S-Adenosyl-L-methionine -> 16S-rRNA-2-O-methylcytidine1409 + S-adenosyl-L-homocysteine + H+ | system | 2.1.1.227 | WP_002575682.1 | -
RXN-17905: 3'-PO4/5'-OH RNA ligase | 3'-phosphate-terminated RNA + 5Prime-OH-Terminated-RNAs + GTP -> GMP + diphosphate + RNA-Holder | system | 6.5.1.8 | WP_002577003.1 | -
RXN-11588: 23S rRNA 2'-O-ribose G2251 methyltransferase | 23S-rRNA-guanine-2551 + S-Adenosyl-L-methionine -> 2-O-methylguanosine2251 in 23S rRNA + S-adenosyl-L-homocysteine + H+ | system | 2.1.1.185 | WP_002565293.1 | -
RXN0-6566: RNA ligase | 5Prime-OH-Terminated-RNAs + 2',3'-cyclic-phosphate-terminated RNA + GTP + H2O -> GMP + diphosphate + H+ + RNA-Holder | system | 6.5.1.8 | WP_002577003.1 | -
RXN0-2501: chloride:H+ antiporter;chloride:H+ antiporter ClcA | <-> | several | - | WP_002574706.1 | -
RXN-11602: 23S rRNA m5C1962 methyltransferase | 23S-rRNA-cytosine-1962 + S-Adenosyl-L-methionine -> 23S-rRNA-5-methylcytosine1962 + S-adenosyl-L-homocysteine + H+ | system | 2.1.1.191 | WP_002569791.1 | -
RXN-11574: 23S rRNA m2G2445 methyltransferase | 23S-rRNA-guanine-2445 + S-Adenosyl-L-methionine -> 23S-RRNA-N2-METHYLGUANINE2445 + S-adenosyl-L-homocysteine + H+ | system | 2.1.1.173 | WP_002577647.1 | -
RXN-12463: 23S rRNA (cytidine1920-2'-O)-methyltransferase | 23S-rRNA-cytidine-1920 + S-Adenosyl-L-methionine -> 23S-rRNA-2-O-methylcytidine1920 + S-adenosyl-L-homocysteine + H+ | system | 2.1.1.226 | WP_002575682.1 | -
RXN-19622: 5-formyl-3-hydroxy-2-methylpyridine 4-carboxylate reductase | 5-formyl-3-hydroxy-2-methylpyridine-4-carboxylate + NADH + H+ -> 4-pyridoxate + NAD+ | system | - | WP_002573683.1 or WP_002577045.1 | -
TRANS-RXN-127: L-tartrate:succinate antiporter | <-> | several | - | WP_002564932.1 or WP_002573850.1 | -
TRANS-RXN0-551: diffusion of arsenite | <-> | several | - | WP_002574047.1 | -
TRANS-RXN0-510: N-acetyl-DL-methionine transport | ATP + H2O -> ADP + H+ + phosphate | system | - | WP_002566964.1 or WP_002574227.1 or WP_002574228.1 or WP_002577280.1 or WP_002591526.1 | -
TRANS-RXN0-492: transport of beta-D-galactofuranose | ATP + H2O -> ADP + H+ + phosphate | system | - | WP_002565184.1 or WP_002569962.1 or WP_002574994.1 or WP_002575412.1 or WP_002575414.1 or WP_002576518.1 or WP_002577511.1 or WP_002577733.1 or WP_002577734.1 or WP_002577735.1 or WP_002590515.1 | -
ABC-36-RXN: transport of L-valine | ATP + H2O -> ADP + H+ + phosphate | system | 7.4.2.2 | WP_002565192.1 or WP_002565193.1 or WP_002565195.1 or WP_002565438.1 or WP_002565441.1 or WP_002566928.1 or WP_002566931.1 or WP_002567503.1 or WP_002567504.1 or WP_002567505.1 or WP_002567506.1 or WP_002569889.1 or WP_002569890.1 or WP_002569938.1 or WP_002569939.1 or WP_002569940.1 or WP_002569941.1 or WP_002574512.1 or WP_002576705.1 or WP_002578017.1 or WP_002578018.1 or WP_002578222.1 or WP_002578223.1 | -
TRANS-RXN0-447: transport of adenine | <-> | several | - | WP_002569825.1 or WP_002574341.1 or WP_002575375.1 or WP_002577711.1 or WP_002577743.1 | -
ABC-16-RXN: maltose ABC transporter | ATP + H2O -> ADP + H+ + phosphate | system | 7.5.2.1 | WP_002564926.1 or WP_002565843.1 or WP_002568342.1 or WP_002569984.1 or WP_002574542.1 or WP_002575189.1 or WP_002575269.1 or WP_002576534.1 or WP_002576535.1 or WP_002577363.1 or WP_002577623.1 or WP_002577634.1 | -
RXN-19536: propane-1,3-diamine N-acetyltransferase | acetyl-CoA + propane-1,3-diamine -> CoA + N-(3-aminopropyl)acetamide + H+ | system | 2.3.1.57 | WP_002575482.1 | -
TRANS-RXN-8: Fe2+ transporter | -> | several | - | WP_002574135.1 or WP_002576141.1 or WP_002578182.1 or WP_005342311.1 | -
RXN-11107: D-arabitol 5-phosphate dehydrogenase | D-arabitol 5-phosphate + NAD+ <-> NADH + H+ + D-ribulose 5-phosphate | system | - | WP_002576710.1 | 12467497
RXN-11106: D-arabitol 1-phosphate dehydrogenase | D-arabitol 1-phosphate + NAD+ <-> NADH + H+ + D-xylulose 5-phosphate | system | 1.1.1.301 | WP_002576710.1 | -
TRANS-RXN-312: L-phenylalanine transport;transport of L-phenylalanine | ATP + H2O -> ADP + H+ + phosphate | system | 7.4.2.2 | WP_002565192.1 or WP_002565193.1 or WP_002565195.1 or WP_002565438.1 or WP_002565441.1 or WP_002566928.1 or WP_002566931.1 or WP_002567503.1 or WP_002567504.1 or WP_002567505.1 or WP_002567506.1 or WP_002569889.1 or WP_002569890.1 or WP_002569938.1 or WP_002569939.1 or WP_002569940.1 or WP_002569941.1 or WP_002574512.1 or WP_002576705.1 or WP_002578017.1 or WP_002578018.1 or WP_002578222.1 or WP_002578223.1 | -
TRANS-RXN-126: branched chain amino acid transporter BrnQ | <-> | several | - | WP_002577691.1 | -
TRANS-RXN0-487: Mn2+ exporter | -> | several | - | WP_002575745.1 | -
ABC-33-RXN: transport of D-xylose | ATP + H2O -> ADP + H+ + phosphate | system | - | WP_002565508.1 or WP_002565509.1 or WP_002565510.1 or WP_002574803.1 or WP_002575409.1 or WP_002575410.1 or WP_002575411.1 or WP_002576096.1 or WP_002577736.1 | -
ABC-13-RXN: transport of L-glutamate | ATP + H2O -> ADP + H+ + phosphate | system | 7.4.2.1 | WP_002564365.1 or WP_002578012.1 | -
TRANS-RXN0-228: 5-ketogluconate transporter | <-> | several | - | WP_002568913.1 or WP_002574188.1 | -
TRANS-RXN0-200: Zn2+:H+ antiporter | <-> | several | - | WP_002574114.1 | -
RXN-11051: 5-thyminyl-5,6-dihydrothymine lyase | (5R)-5,6-dihydro-5-(thymidin-7-yl)thymidine (in DNA) -> two adjacent thymidines in DNA | system | 4.1.99.14 | WP_002577802.1 | -
TRANS-RXN0-593: L-cystine ABC transporter | ATP + H2O -> ADP + H+ + phosphate | system | - | WP_002568970.1 or WP_002568971.1 or WP_002570697.1 or WP_002573031.1 or WP_002576791.1 or WP_002578011.1 | -
TRANS-RXN-122A: transport of L-aspartate;L-aspartate:H+ symporter;aspartate transport | <-> | several | - | WP_002573338.1 or WP_002575157.1 or WP_002576062.1 or WP_002576797.1 or WP_002577341.1 or WP_002577689.1 | -
TRANS-RXN0-503: maltotriose ABC transporter | ATP + H2O -> ADP + H+ + phosphate | system | 7.5.2.1 | WP_002564926.1 or WP_002565843.1 or WP_002568342.1 or WP_002569984.1 or WP_002574542.1 or WP_002575189.1 or WP_002575269.1 or WP_002576534.1 or WP_002576535.1 or WP_002577363.1 or WP_002577623.1 or WP_002577634.1 | -
ABC-8-RXN: Transport of a dipeptide | ATP + H2O -> ADP + H+ + phosphate | system | - | WP_002568356.1 or WP_002568537.1 or WP_002569987.1 or WP_002572050.1 or WP_002574122.1 or WP_002574324.1 or WP_002575848.1 or WP_002575901.1 or WP_002576270.1 or WP_002576788.1 or WP_002577223.1 or WP_002577393.1 | -
ABC-28-RXN: transport of D-ribose | ATP + H2O -> ADP + H+ + phosphate | system | - | WP_002565420.1 or WP_002566118.1 or WP_002566776.1 or WP_002567105.1 or WP_002569033.1 or WP_002569319.1 or WP_002569766.1 or WP_002569768.1 or WP_002573545.1 or WP_002574220.1 or WP_002574299.1 or WP_002574301.1 or WP_002574344.1 or WP_002574345.1 or WP_002575141.1 or WP_002575289.1 or WP_002575764.1 or WP_002575765.1 or WP_002575822.1 or WP_002575967.1 or WP_002576125.1 or WP_002576126.1 or WP_002576300.1 or WP_002576514.1 or WP_002576584.1 or WP_002576672.1 or WP_002577138.1 or WP_002577329.1 or WP_002577330.1 or WP_002578157.1 or WP_002578159.1 or WP_051074897.1 | -
ABC-10-RXN: transport of ferric enterobactin | ATP + H2O -> ADP + H+ + phosphate | system | - | WP_002566307.1 | -
TRANS-RXN0-222: transport of L-aspartate | ATP + H2O -> ADP + H+ + phosphate | system | 7.4.2.1 | WP_002564365.1 or WP_002578012.1 | -
TRANS-RXN-167A: D-glucosamine PTS permease | GLUM + Hpr-pi-phospho-L-histidines -> D-Glucosamine phosphate + -His- | system | 2.7.1.191 | WP_002564569.1 or WP_002567827.1 or WP_002567828.1 or WP_002573857.1 or WP_002573858.1 or WP_002573859.1 or WP_002576070.1 or WP_002576071.1 or WP_002577652.1 or WP_002577776.1 | -
TRANS-RXN-121A: transport of malate | <-> | several | - | WP_002576062.1 or WP_002577341.1 | -
TRANS-RXN0-536: diffusion of glyceraldehyde | <-> | several | - | WP_002574047.1 | -
1.1.1.271-RXN: GDP-4-keto-6-deoxymannose-3,5-epimerase-4-reductase;GDP-L-fucose synthase | GDP-4-dehydro-alpha-D-rhamnose + NADPH + H+ -> GDP-beta-L-fucose + NADP+ | system | 1.1.1.271 | WP_002576471.1 | -
RXN-18237: type 3 precursor disaccharide alpha-(1,2)-fucosyltransferase;GDP-Fuc:beta-D-Gal-1,3-alpha-D-GalNAc alpha-1,2-fucosyltransferase | GDP-beta-L-fucose + beta-D-Galactosyl-1,3-N-acetyl-D-galactosaminyl-R -> GDP + H+ + Type-3-H-Antigen | system | 2.4.1.308 | WP_080637050.1 | -
RXN-5076: xanthine:H+ symporter XanQ;xanthine:H+ symporter XanP | <-> | several | - | WP_002564902.1 or WP_002565079.1 or WP_002574056.1 or WP_002575334.1 or WP_002575488.1 or WP_002577666.1 or WP_002577744.1 or WP_002578055.1 | -
ABC-64-RXN: taurine ABC transporter | ATP + H2O -> ADP + H+ + phosphate | system | - | WP_002566089.1 or WP_002573701.1 or WP_002573962.1 or WP_002574455.1 or WP_002576273.1 or WP_002576281.1 or WP_002576282.1 | -
ABC-25-RXN: putrescine/spermidine ABC transporter;transport of putresince | ATP + H2O -> ADP + H+ + phosphate | system | - | WP_002572970.1 or WP_002574905.1 or WP_002575437.1 or WP_002576280.1 or WP_002576824.1 or WP_002576825.1 or WP_002576826.1 or WP_002576860.1 or WP_002576867.1 or WP_002577380.1 or WP_002577629.1 or WP_021893583.1 | -
TRANS-RXN-353: novobiocin efflux pump | -> | several | - | WP_002575390.1 or WP_002577399.1 | -
TRANS-RXN-162: L-glutamate:H+ symporter | <-> | several | - | WP_002575157.1 or WP_002576797.1 or WP_002577689.1 | -
TRANS-RXN-132: uracil:H+ symporter;uracil:H+ symporter UraA | <-> | several | - | WP_002576547.1 | -
TRANS-RXN0-575: transport of maltose | -> | several | - | WP_002578026.1 | -
TRANS-RXN-104: (S)-lactate transporter | <-> | several | - | WP_002574929.1 | -
RXN0-6: Fe2+:H+ antiporter | <-> | several | - | WP_002574114.1 | -
ABC-5-RXN: vitamin B12 ABC transporter | ATP + H2O -> ADP + H+ + phosphate | system | - | WP_002573933.1 | -
TRANS-RXN0-452: p-aminobenzoyl glutamate:H+ symporter | <-> | several | - | WP_080637154.1 | -
ABC-20-RXN: nickel ABC transporter | ATP + H2O -> ADP + H+ + phosphate | system | - | WP_002570670.1 or WP_002576271.1 | -
TRANS-RXN0-207: Cu+ exporting P-type ATPase | ATP + H2O -> ADP + H+ + phosphate | system | - | WP_002564402.1 or WP_002570622.1 or WP_002576191.1 | -
RXN0-4522: methionine transport | ATP + H2O -> ADP + H+ + phosphate | system | - | WP_002566964.1 or WP_002574227.1 or WP_002574228.1 or WP_002577280.1 or WP_002591526.1 | -
TRANS-RXN-366: cefoperazone ABC exporter | ATP + H2O -> ADP + H+ + phosphate | system | 7.6.2.2 | WP_002568907.1 or WP_002573836.1 or WP_002573938.1 or WP_002574253.1 or WP_002575808.1 or WP_002576324.1 or WP_002577607.1 | -
TRANS-RXN-113: transport of 2-dehydro-3-deoxy-D-gluconate | <-> | several | - | WP_002568025.1 or WP_002577698.1 | -
TRANS-RXN0-553: fumarate transporter;transport of fumarate | <-> | several | - | WP_002573338.1 or WP_002576062.1 or WP_002577341.1 | -
TRANS-RXN0-530: urate:H+ symporter | <-> | several | - | WP_002565079.1 or WP_002574056.1 or WP_002575334.1 or WP_002577666.1 | -
TRANS-RXN0-511: L-methionine S-oxide transport | ATP + H2O -> ADP + H+ + phosphate | system | - | WP_002566964.1 or WP_002574227.1 or WP_002574228.1 or WP_002577280.1 or WP_002591526.1 | -
ABC-18-RXN: transport of beta-D-galactose | ATP + H2O -> ADP + H+ + phosphate | system | - | WP_002574088.1 or WP_002574300.1 or WP_002574399.1 or WP_002574401.1 or WP_002574402.1 or WP_002574744.1 or WP_002574745.1 or WP_002574746.1 or WP_002575819.1 or WP_002575821.1 or WP_002575908.1 or WP_002576127.1 or WP_002576512.1 or WP_002576583.1 or WP_002576674.1 or WP_002576811.1 or WP_002576846.1 or WP_002576976.1 or WP_002576977.1 or WP_002577153.1 or WP_002577513.1 or WP_002577516.1 or WP_002577526.1 or WP_002578160.1 | -
TRANS-RXN-99: choline:H+ symporter | <-> | several | - | WP_002576591.1 | -
TRANS-RXN-290: D-cystine ABC transporter | ATP + H2O -> ADP + H+ + phosphate | system | - | WP_002568970.1 or WP_002568971.1 or WP_002570697.1 or WP_002573031.1 or WP_002576791.1 or WP_002578011.1 | -
RXN-10755: beta-D-galactosyl-(1->4)-L-rhamnose phosphorylase | beta-D-galactosyl-(1->4)-L-rhamnose + phosphate <-> alpha-D-galactose 1-phosphate + L-Rhamnose | system | 2.4.1.247 | WP_002576854.1 | -
TRANS-RXN-181A: L-idonate transporter | <-> | several | - | WP_002568913.1 or WP_002574188.1 | -
TRANS-RXN-153A: transport and phosphorylation of salicin;transport of salicin | salicin + Hpr-pi-phospho-L-histidines -> salicin 6-phosphate + -His- | system | 2.7.1.199 | WP_002573351.1 or WP_002574035.1 | -
TRANS-RXN0-617: homocystine ABC transporter | ATP + H2O -> ADP + H+ + phosphate | system | - | WP_002568970.1 or WP_002568971.1 or WP_002570697.1 or WP_002573031.1 or WP_002576791.1 or WP_002578011.1 | -
TRANS-RXN-126A: branched chain amino acid transporter BrnQ | <-> | several | - | WP_002577691.1 | -
TRANS-RXN0-508: djenkolate ABC transporter | ATP + H2O -> ADP + H+ + phosphate | system | - | WP_002568970.1 or WP_002568971.1 or WP_002570697.1 or WP_002573031.1 or WP_002576791.1 or WP_002578011.1 | -
ABC-34-RXN: transport of glycerol-3-phosphate | ATP + H2O -> ADP + H+ + phosphate | system | - | WP_002565118.1 or WP_002565144.1 or WP_002565599.1 or WP_002566962.1 or WP_002568165.1 or WP_002568211.1 or WP_002568213.1 or WP_002569024.1 or WP_002569463.1 or WP_002569587.1 or WP_002569895.1 or WP_002569982.1 or WP_002573552.1 or WP_002574642.1 or WP_002574643.1 or WP_002575270.1 or WP_002575306.1 or WP_002575349.1 or WP_002575357.1 or WP_002576165.1 or WP_002577290.1 or WP_002577291.1 or WP_002577292.1 or WP_002577293.1 or WP_002577621.1 or WP_002577622.1 or WP_002577748.1 or WP_002577749.1 or WP_002577763.1 or WP_002578063.1 or WP_002578064.1 or WP_002578213.1 or WP_024725912.1 or WP_034556717.1 | -
RXN0-5205: Zn2+-exporting ATPase | ATP + H2O -> ADP + H+ + phosphate | system | - | WP_002576193.1 or WP_002576829.1 | -
TRANS-RXN0-595: flavin mononucleotide (FMN) export | -> | several | - | WP_002574897.1 or WP_024725970.1 | -
RXN-18601: 4-phospho-D-erythronate 3-dehydrogenase | 4-phospho-D-erythronate + NAD+ -> CO2 + glycerone phosphate + NADH | system | 1.1.1.409 | WP_002573921.1 or WP_002577659.1 or WP_002577700.1 | -
TRANS-RXN0-540: 2-deoxy-D-glucose PTS permease | 2-Deoxy-D-glucose + Hpr-pi-phospho-L-histidines -> 2-deoxy-D-glucose 6-phosphate + -His- | system | 2.7.1.199 | WP_002567827.1 or WP_002567828.1 or WP_002573857.1 or WP_002573858.1 or WP_002573859.1 or WP_002576070.1 or WP_002576071.1 or WP_002577652.1 | -
TRANS-RXN0-504: maltotetraose ABC transporter | ATP + H2O -> ADP + H+ + phosphate | system | 7.5.2.1 | WP_002564926.1 or WP_002565843.1 or WP_002568342.1 or WP_002569984.1 or WP_002574542.1 or WP_002575189.1 or WP_002575269.1 or WP_002576534.1 or WP_002576535.1 or WP_002577363.1 or WP_002577623.1 or WP_002577634.1 | -
ABC-9-RXN: transport of ferric dicitrate | ATP + H2O -> ADP + H+ + phosphate | system | - | WP_002573934.1 or WP_002577237.1 | -
TRANS-RXN-3: K+ transporter Kup;K+ transporter TrkH;K+ transporter TrkG | <-> | several | - | WP_002567609.1 | -
RXN-18502: trans-4-hydroxy-L-proline dehydratase | trans-4-hydroxy-L-proline -> (S)-1-pyrroline-5-carboxylate + H+ + H2O | system | 4.2.1.172 | WP_002576677.1 | -
RXN0-17: N-acetylmuramic acid PTS permease | Hpr-pi-phospho-L-histidines + N-Acetylmuramate -> N-acetyl-D-muramate 6-phosphate + -His- | system | 2.7.1.192 | WP_002573696.1 | -
TRANS-RXN-213: oxalate:formate antiporter | -> | several | - | WP_002575447.1 | -
TRANS-RXN-168: trehalose PTS permease | Hpr-pi-phospho-L-histidines + alpha,alpha-trehalose -> -His- + alpha,alpha-trehalose 6-phosphate | system | 2.7.1.201 | WP_002577430.1 | -
RXN-18484: jasmonoyl-L-isoleucine hydrolase | (+)-7-epi-jasmonoyl-L-isoleucine + H2O -> (+)-7-epi-jasmonate + L-isoleucine | system | 3.5.1.127 | WP_002574059.1 or WP_002576789.1 | 17291501
TRANS-RXN-121C: transport of orotate | <-> | several | - | WP_002576062.1 or WP_002577341.1 | -
TRANS-RXN-106B: malate:succinate antiporter;succinate:malate antiporter | <-> | several | - | WP_002576120.1 | -
TRANS-RXN0-537: diffusion of glycine | <-> | several | - | WP_002574047.1 | -
TRANS-RXN0-478: selenate ABC transporter;selenate  ABC transporter | ATP + H2O -> ADP + H+ + phosphate | system | - | WP_002575200.1 or WP_002576052.1 | -
ABC-7-RXN: thiosulfate ABC transporter | ATP + H2O -> ADP + H+ + phosphate | system | - | WP_002575200.1 or WP_002576052.1 | -
TRANS-RXN-98: transporrt of a glucuronide | <-> | several | - | WP_002565631.1 or WP_002575366.1 or WP_002576021.1 or WP_051074912.1 | -
TRANS-RXN-194: calmodulin-stimulated calcium-ATPase;plastid envelope ATPase;calcium-transporting ATPase;plasma membrane calcium-transporting ATPase;plasma membrane Ca2+-ATPase | ATP + H2O -> ADP + H+ + phosphate | system | - | WP_002576773.1 or WP_002577319.1 | -
TRANS-RXN-165: D-mannose PTS permease | D-Mannose + Hpr-pi-phospho-L-histidines -> D-mannose-6-phosphate + -His- | system | 2.7.1.191 | WP_002567827.1 or WP_002567828.1 or WP_002573857.1 or WP_002573858.1 or WP_002573859.1 or WP_002576070.1 or WP_002576071.1 or WP_002577652.1 | -
TRANS-RXN-118: proline:Na+ symporter | <-> | several | - | WP_002568396.1 or WP_002574245.1 or WP_002574312.1 or WP_002574410.1 | -
TRANS-RXN-105: glycolate transporter | <-> | several | - | WP_002574929.1 | -
TRANS-RXN0-515: (R)-lactate transporter | <-> | several | - | WP_002574929.1 | -
ABC-56-RXN: transport of an aliphatic sulfonate | ATP + H2O -> ADP + H+ + phosphate | system | - | WP_002574454.1 | -
TRANS-RXN0-209: high-affinity gluconate transporter;D-gluconate transporter;D-gluconate transprter | <-> | several | - | WP_002568913.1 or WP_002574188.1 or WP_002574481.1 or WP_002577325.1 | -
RXN-13158: beta-isopropylmalate dehydrogenase;3-isopropylmalate dehydrogenase (decarboxylating) | (2R,3S)-3-isopropylmalate + NAD+ -> 4-methyl-2-oxopentanoate + CO2 + NADH | system | 1.1.1.85 | WP_002573684.1 or WP_002575122.1 or WP_002577611.1 | -
TRANS-RXN-335: pyruvate:H+ symporter | <-> | several | - | WP_002574690.1 | -
RXN-18229: 3-phenylpropionitrile nitrilase | 3-phenylpropionitrile + 2 H2O -> 3-phenylpropanoate + ammonium | system | 3.5.5.1 | WP_002573946.1 | -
TRANS-RXN0-573: transport of a glycerophosphodiester | ATP + H2O -> ADP + H+ + phosphate | system | - | WP_002565118.1 or WP_002565144.1 or WP_002565599.1 or WP_002566962.1 or WP_002568165.1 or WP_002568211.1 or WP_002568213.1 or WP_002569024.1 or WP_002569463.1 or WP_002569587.1 or WP_002569895.1 or WP_002569982.1 or WP_002573552.1 or WP_002574642.1 or WP_002574643.1 or WP_002575270.1 or WP_002575306.1 or WP_002575349.1 or WP_002575357.1 or WP_002576165.1 or WP_002577290.1 or WP_002577291.1 or WP_002577292.1 or WP_002577293.1 or WP_002577621.1 or WP_002577622.1 or WP_002577748.1 or WP_002577749.1 or WP_002577763.1 or WP_002578063.1 or WP_002578064.1 or WP_002578213.1 or WP_024725912.1 or WP_034556717.1 | -
TRANS-RXN-100: L-carnitine:gamma-butyrobetaine antiporter | <-> | several | - | WP_024725913.1 | -
ABC-19-RXN: transport of molybdate;molybdate ABC transporter | ATP + H2O -> ADP + H+ + phosphate | system | - | WP_002575200.1 or WP_002575438.1 or WP_002575439.1 or WP_002576052.1 | -
RXN-10052: N-(octanoyl)homoserine lactone lactonohydrolase | VAI-1-2 + H2O -> N-(octanoyl)-L-homoserine + H+ | system | 3.1.1.81 | WP_002577512.1 | -
RXN-10051: N-(3-oxohexanoyl)homoserine lactone lactonohydrolase | VAI-1 + H2O -> N-(3-oxohexanoyl)-L-homoserine + H+ | system | 3.1.1.81 | WP_002577512.1 | -
RXN-10050: N-(butyryl)homoserine lactone lactonohydrolase | PAI-1-2 + H2O -> N-(butyryl)-L-homoserine + H+ | system | 3.1.1.81 | WP_002577512.1 | -
TRANS-RXN-291: diaminopimelate ABC transporter | ATP + H2O -> ADP + H+ + phosphate | system | - | WP_002568970.1 or WP_002568971.1 or WP_002570697.1 or WP_002573031.1 or WP_002576791.1 or WP_002578011.1 | -
RXN-10049: N-(3-oxododecanoyl)-L-homoserine lactone lactonohydrolase | PAI-1 + H2O -> N-(3-oxododecanoyl)-L-homoserine + H+ | system | 3.1.1.81 | WP_002577512.1 | -
RXN-10048: N-(3-hydroxybutanoyl)-L-homoserine lactone lactonohydrolase | HAI-1 + H2O -> N-(3-hydroxybutanoyl)-L-homoserine + H+ | system | 3.1.1.81 | WP_002577512.1 | -
TRANS-RXN-272: flavin adenine dinucleotide (FAD) export | -> | several | - | WP_002574897.1 or WP_024725970.1 | -
TRANS-RXN-155B: transport and phosphorylation of chitobiose | Chitobiose + Hpr-pi-phospho-L-histidines -> N,N'-diacetylchitobiose 6'-phosphate + -His- | system | 2.7.1.196 | WP_002567706.1 or WP_002568580.1 | -
TRANS-RXN0-622: (S)-2-hydroxybutanoate transporter | <-> | several | - | WP_002574929.1 | -
3.6.3.15-RXN: V-type Na+-translocating ATPase | ATP + H2O <-> ADP + H+ + phosphate | system | 7.2.2.1 | WP_002568363.1 or WP_002568364.1 or WP_002568369.1 or WP_002577401.1 | -
TRANS-RXN-126B: branched chain amino acid transporter BrnQ | <-> | several | - | WP_002577691.1 | -
RXN-10009: dihydropteroate synthase | 4-(beta-D-ribofuranosyl)aminobenzene-5'-phosphate + (7,8-dihydropterin-6-yl)methyl diphosphate -> 7,8-dihydropterin-6-ylmethyl-4-(beta-D-ribofuranosyl)aminobenzene 5'-phosphate + diphosphate | system | 2.5.1.105 | WP_002576726.1 or WP_024725665.1 | -
TRANS-RXN0-491: transport of alpha-D-galactofuranose | ATP + H2O -> ADP + H+ + phosphate | system | - | WP_002565184.1 or WP_002569962.1 or WP_002574994.1 or WP_002575412.1 or WP_002575414.1 or WP_002576518.1 or WP_002577511.1 or WP_002577733.1 or WP_002577734.1 or WP_002577735.1 or WP_002590515.1 | -
ABC-35-RXN: transport of L-leucine;L-leucine transport | ATP + H2O -> ADP + H+ + phosphate | system | 7.4.2.2 | WP_002565192.1 or WP_002565193.1 or WP_002565195.1 or WP_002565438.1 or WP_002565441.1 or WP_002566928.1 or WP_002566931.1 or WP_002567503.1 or WP_002567504.1 or WP_002567505.1 or WP_002567506.1 or WP_002569889.1 or WP_002569890.1 or WP_002569938.1 or WP_002569939.1 or WP_002569940.1 or WP_002569941.1 or WP_002574512.1 or WP_002576705.1 or WP_002578017.1 or WP_002578018.1 or WP_002578222.1 or WP_002578223.1 | -
ABC-15-RXN: transport of L-isoleucine | ATP + H2O -> ADP + H+ + phosphate | system | 7.4.2.2 | WP_002565192.1 or WP_002565193.1 or WP_002565195.1 or WP_002565438.1 or WP_002565441.1 or WP_002566928.1 or WP_002566931.1 or WP_002567503.1 or WP_002567504.1 or WP_002567505.1 or WP_002567506.1 or WP_002569889.1 or WP_002569890.1 or WP_002569938.1 or WP_002569939.1 or WP_002569940.1 or WP_002569941.1 or WP_002574512.1 or WP_002576705.1 or WP_002578017.1 or WP_002578018.1 or WP_002578222.1 or WP_002578223.1 | -
RNTRACTIV-RXN: ribonucleoside triphosphate reductase activase | Reduced-flavodoxins + Ribonuc-tri-P-reductases-inactive + S-Adenosyl-L-methionine -> 5'-deoxyadenosine + FMNH + L-methionine + H+ + Ribonuc-tri-P-reductases-active | system | - | WP_002578028.1 | -
TRANS-RXN0-235: 2,3-diketo-L-gulonate:Na+ symporter | -> | several | - | WP_002564887.1 or WP_002565496.1 or WP_002565983.1 or WP_002566566.1 or WP_002567240.1 or WP_002568079.1 or WP_002568326.1 or WP_002568941.1 or WP_002569075.1 or WP_002569720.1 or WP_002569722.1 or WP_002569920.1 or WP_002570729.1 or WP_002573685.1 or WP_002573687.1 or WP_002573890.1 or WP_002574195.1 or WP_002574197.1 or WP_002574350.1 or WP_002574995.1 or WP_002574996.1 or WP_002575113.1 or WP_002575130.1 or WP_002575131.1 or WP_002575155.1 or WP_002575337.1 or WP_002575339.1 or WP_002575477.1 or WP_002575479.1 or WP_002575701.1 or WP_002575705.1 or WP_002575707.1 or WP_002575779.1 or WP_002575781.1 or WP_002575943.1 or WP_002576005.1 or WP_002576007.1 or WP_002576428.1 or WP_002576430.1 or WP_002576695.1 or WP_002576766.1 or WP_002576768.1 or WP_002576889.1 or WP_002576891.1 or WP_002577098.1 or WP_002577100.1 or WP_002577169.1 or WP_002577170.1 or WP_002577240.1 or WP_002577242.1 or WP_002577374.1 or WP_002577375.1 or WP_002577425.1 or WP_002577617.1 or WP_002577625.1 or WP_002577626.1 or WP_002577925.1 or WP_002577926.1 or WP_002578197.1 or WP_002578237.1 or WP_002578239.1 | -
TRANS-RXN0-202: methionine transport | ATP + H2O -> ADP + H+ + phosphate | system | - | WP_002566964.1 or WP_002574227.1 or WP_002574228.1 or WP_002577280.1 or WP_002591526.1 | -
RXN-19046: pyridinium-3,5-biscarboxylic acid mononucleotide sulfurtransferase | ATP + pyridin-1-ium-3,5-dicarboxylate mononucleotide + -Cys- -> AMP + a [LarE]-dehydroalanine + pyridin-1-ium-3-carboxylate-5-thiocarboxylate mononucleotide + diphosphate | system | 4.4.1.37 | WP_002576265.1 | -
RXN-19050: pyridinium-3-carboxylate-5-thiocarboxylate mononucleotide sulfurtransferase | ATP + pyridin-1-ium-3-carboxylate-5-thiocarboxylate mononucleotide + -Cys- -> AMP + a [LarE]-dehydroalanine + pyridin-1-ium-3,5-bisthiocarboxylate mononucleotide + diphosphate | system | 4.4.1.37 | WP_002576265.1 | -
TRANS-RXN0-541: transport of methyl-beta-D-galactoside | ATP + H2O -> ADP + H+ + phosphate | system | - | WP_002574088.1 or WP_002574300.1 or WP_002574399.1 or WP_002574401.1 or WP_002574402.1 or WP_002574744.1 or WP_002574745.1 or WP_002574746.1 or WP_002575819.1 or WP_002575821.1 or WP_002575908.1 or WP_002576127.1 or WP_002576512.1 or WP_002576583.1 or WP_002576674.1 or WP_002576811.1 or WP_002576846.1 or WP_002576976.1 or WP_002576977.1 or WP_002577153.1 or WP_002577513.1 or WP_002577516.1 or WP_002577526.1 or WP_002578160.1 | -
TRANS-RXN0-505: propionate transporter | -> | several | - | WP_002568396.1 or WP_002574245.1 or WP_002574312.1 or WP_002574410.1 | -
ABC-12-RXN: transport of L-glutamine | ATP + H2O -> ADP + H+ + phosphate | system | 7.4.2.1 | WP_002564366.1 or WP_002568549.1 or WP_002573030.1 or WP_002574760.1 or WP_002575912.1 or WP_002575913.1 or WP_002576416.1 | -
R463-RXN: deethylatrazine hydrolase | deethylatrazine + H2O <-> chloride + 2-hydroxy-4-isopropylamino-6-amino-s-triazine + H+ | system | - | WP_002574124.1 | -
TRANS-RXN-2: K+ transporting ATPase | ATP + H2O -> ADP + H+ + phosphate | system | - | WP_002576569.1 or WP_002576570.1 or WP_002576571.1 | -
TRANS-RXN-169: transport and phosphorylation of D-sorbitol;transport of D-sorbitol | Hpr-pi-phospho-L-histidines + D-sorbitol -> D-sorbitol 6-phosphate + -His- | system | 2.7.1.198 | WP_002568507.1 or WP_002576996.1 | -
R4-RXN: alkyl hydroperoxide reductase | Alkyl-Hydro-Peroxides + NADH + H+ -> Alcohols + NAD+ + H2O | system | - | WP_002569418.1 or WP_002575276.1 or WP_002576140.1 | -
RXN-17754: alpha-galactosidase | melibionate + H2O -> alpha-D-galactopyranose + D-gluconate | system | - | WP_002574878.1 or WP_002575383.1 or WP_002577211.1 | -
RXN0-7101: D-gluconate 5-dehydrogenase | D-gluconate + NAD+ <-> 5-dehydro-D-gluconate + NADH + H+ | system | - | WP_002576457.1 or WP_002577034.1 | -
RXN-14367: D-gluconate 5-dehydrogenase;5-dehydro-D-gluconate reductase | 5-dehydro-D-gluconate + NADPH + H+ -> D-gluconate + NADP+ | system | - | WP_002565056.1 or WP_002576732.1 or WP_002577527.1 | 7751271
RXN-17726: lactulose galactohydrolase | lactulose + H2O -> D-Fructose + beta-D-galactopyranose | system | - | WP_002573985.1 | -
VINYLACETYL-COA-DELTA-ISOMERASE-RXN: vinylacetyl-CoA-Delta-isomerase;vinylacetyl-CoA Delta 3-Delta 2-isomerase | vinylacetyl-CoA <-> crotonyl-CoA | system | 5.3.3.3 | WP_002577044.1 or WP_002577046.1 | -
TRYPSYN-RXN: tryptophan synthase | (1S,2R)-1-C-(indol-3-yl)glycerol 3-phosphate + L-serine -> D-glyceraldehyde 3-phosphate + L-tryptophan + H2O | system | 4.2.1.20 | WP_002576983.1 or WP_002577303.1 | -
RXN-17516: alpha1,2-colitosyltransferase | Lacto-N-biose + GDP-beta-colitose -> alpha-colitosyl-(1rarr2)-beta-D-galactosyl-(1rarr3)-N-acetyl-D-glucosamine + GDP + H+ | system | 2.4.1.341 | WP_080637051.1 | -
RXN-17515: alpha1,2-colitosyltransferase | beta-D-galactosyl-[1rarr3]-N-acetyl-beta-D-glucosaminyl-[1rarr3]-alpha-D-galactosyl-[1rarr3]-N-acetyl-D-galactosamine + GDP-beta-colitose -> alpha-L-colitosyl-[1rarr2]-beta-D-galactosyl-[1rarr3]-N-acetyl-beta-D-glucosaminyl-[1rarr3]-alpha-D-galactosyl-[1rarr3]-N-acetyl-D-galactosamine + GDP + H+ | system | 2.4.1.341 | WP_080637051.1 | -
TRANS-RXN-370: H+-exporting diphosphatase;vacuolar H+-PPase | diphosphate + H2O -> H+ + 2 phosphate | system | 7.1.3.1 | WP_002574371.1 or WP_002575135.1 | -
TRANS-RXN-237: transport of lipopolysaccharide | ATP + H2O -> ADP + H+ + phosphate | system | - | WP_002564710.1 | -
TRANS-RXN-214: Na(+)-translocating NADH-quinone reductase | NADH + H+ + UQ -> NAD+ + UQH2 | system | 7.2.1.1 | WP_002567134.1 or WP_002574242.1 or WP_002574244.1 | -
RXN-17416: 7beta-dihydroxy-3-oxo-5beta-cholanoyl-CoA 4-oxidoreductase | 7beta-hydroxy-3-oxochol-24-oyl-CoA + NAD+ -> 7beta-hydroxy-3-oxochol-4-en-24-oyl-CoA + NADH + H+ | system | 1.3.1.116 | WP_002573864.1 | -
PROTOCATECHUATE-DECARBOXYLASE-RXN: protocatechuate decarboxylase | protocatechuate + H+ -> CO2 + catechol | system | 4.1.1.63 | WP_002575144.1 or WP_002575145.1 | -
RXN-17410: chenodeoxycholate 3alpha-dehydrogenase | chenodeoxycholate + NAD+ <-> 7alpha-hydroxy-3-oxo-5beta-cholanate + NADH + H+ | system | 1.1.1.52 | WP_002575952.1 | -
RXN-17411: 3-oxo-chenodeoxycholate 3beta-dehydrogenase | 7alpha-hydroxy-3-oxo-5beta-cholanate + NADH + H+ -> isochenodeoxycholate + NAD+ | system | 1.1.1.391 | WP_002576737.1 | -
TARTRATE-DEHYDROGENASE-RXN: tartrate dehydrogenase;L-tartrate dehydrogenase | NAD+ + L-tartrate <-> 2-hydroxy-3-oxosuccinate + NADH + H+ | system | 1.1.1.93 | WP_002575122.1 | -
PHENYLSERINE-ALDOLASE-RXN: phenylserine aldolase | L-threo-3-phenylserine -> benzaldehyde + glycine | system | 4.1.2.26 | WP_002568448.1 | -
PEPTIDYLPROLYL-ISOMERASE-RXN: peptidyl-prolyl cis-trans isomerase;Peptidyl-prolyl cis-trans isomerase B | Peptidylproline (omega=180) <-> Peptidylproline (omega=0) | system | 5.2.1.8 | WP_002574404.1 | -
OXALOACETATE-TAUTOMERASE-RXN: oxaloacetate keto-enol-isomerase | enol-oxaloacetate -> oxaloacetate | system | 5.3.2.2 | WP_002569314.1 | -
RXN-16937: flavin prenyltransferase;FMN prenyltransferase | dimethylallyl phosphate + FMNH2 -> prenylated FMNH2 + phosphate | system | 2.5.1.129 | WP_002571188.1 | -
NUCLEOTIDE-PYROPHOSPHATASE-RXN: nucleoside triphosphate pyrophosphohydrolase | Nucleoside-Triphosphates + H2O -> Nucleoside-Monophosphates + diphosphate + H+ | system | 3.6.1.9 | WP_002566402.1 | -
MALTACETYLTRAN-RXN: maltose O-acetyltransferase | acetyl-CoA + Maltose -> CoA + 6-O-acetyl-alpha-D-glucopyranosyl-(1rarr4)-D-glucose | system | 2.3.1.79 | WP_002573949.1 or WP_002575969.1 or WP_002577654.1 | -
LTARTDEHYDRA-RXN: L(+)-tartrate dehydratase | L-tartrate -> oxaloacetate + H2O | system | 4.2.1.32 | WP_002564856.1 or WP_002575127.1 or WP_002575129.1 or WP_002577026.1 or WP_024726335.1 | -
LTAA-RXN: L-allo-threonine aldolase | L-allo-threonine -> acetaldehyde + glycine | system | 4.1.2.48, 4.1.2.49 | WP_002568448.1 | -
1.8.4.12-RXN: protein-methionine-S-oxide reductase | Ox-Thioredoxin + Protein-L-methionine + H2O <-> (2S)-2-amino-4-[(R)-methylsulfinyl]butanoic acid residue + Red-Thioredoxin | system | 1.8.4.12 | WP_002574625.1 | -
RXN0-5468: peroxiredoxin;lipid hydroperoxide peroxidase;thiol peroxidase | Alkyl-Hydro-Peroxides + Red-Thioredoxin -> Alcohols + Ox-Thioredoxin + H2O | system | 1.11.1.15 | WP_002578066.1 | 12033427
1.8.4.14-RXN: methionine sulfoxide reductase;methionine-(R)-sulfoxide reductase | L-methionine-(R)-S-oxide + Red-Thioredoxin -> L-methionine + Ox-Thioredoxin + H2O | system | 1.8.4.14 | WP_002574625.1 | -